One subsystem of Path2Models BMID000000140277, a genome-scale metabolic model of Streptomyces violaceusniger Tu 4113: 40 reactions and 121 genes.
The model assigns no subsystems; reactions are grouped by the KEGG pathway of their KEGG reaction, so a group may be only a fragment of its pathway. Arrows are two-way because the pipeline did not curate directions.

1. D-fructose-1,6-bisphosphate D-glyceraldehyde-3-phosphate-lyase (glycerone-phosphate-forming), EC 4.1.2.13
   D-fructofuranose 1,6-bisphosphate(4-) ⇌ D-glyceraldehyde 3-phosphate + glycerone phosphate  (intracellular)
   Genes: Strvi_0498 or Strvi_3856 or Strvi_6604 or MetaCyc_GHK6_252_MONOMER
   KEGG R01068, R01070

2. ATP:glycerone phosphotransferase, EC 2.7.1.29
   H(+) + ADP + glycerone phosphate ⇌ ATP + glycerone  (intracellular)
   Genes: Strvi_5076 or Strvi_5077 or Strvi_5775 or Strvi_5776 or Strvi_6130 or MetaCyc_GHK6_5571_MONOMER or MetaCyc_GHK6_5572_MONOMER
   KEGG R01011

3. ATP:D-fructose-6-phosphate 1-phosphotransferase, EC 2.7.1.11
   H(+) + D-fructofuranose 1,6-bisphosphate(4-) + ADP ⇌ ATP + beta-D-fructofuranose 6-phosphate(2-)  (intracellular)
   Genes: Strvi_1724 or Strvi_3557 or Strvi_7203 or Strvi_9086 or Strvi_1362 or MetaCyc_GHK6_1501_MONOMER or MetaCyc_GHK6_3351_MONOMER or MetaCyc_GHK6_7005_MONOMER or MetaCyc_GHK6_8913_MONOMER
   KEGG R00756, R04779

4. D-Fructose-1,6-bisphosphate 1-phosphohydrolase, EC 3.1.3.11
   H2O + D-fructofuranose 1,6-bisphosphate(4-) ⇌ beta-D-fructofuranose 6-phosphate(2-) + phosphate  (intracellular)
   Genes: Strvi_1362 or Strvi_1724 or Strvi_3557 or Strvi_7203 or Strvi_9086 or MetaCyc_GHK6_1136_MONOMER
   KEGG R00762, R04780

5. 3-Phosphoserine:2-oxoglutarate aminotransferase, EC 2.6.1.52
   2-oxoglutarate + O-phospho-L-serine ⇌ 3-phospho-hydroxypyruvate + L-glutamate  (intracellular)
   Genes: Strvi_8718 or MetaCyc_GHK6_8539_MONOMER
   KEGG R04173

6. 3-Phospho-D-glycerate:NAD+ 2-oxidoreductase, EC 1.1.1.95
   H(+) + NADH(2-) + 3-phospho-hydroxypyruvate ⇌ 3-phospho-D-glycerate + NAD(+)  (intracellular)
   Genes: Strvi_1867 or Strvi_3682 or Strvi_6132 or MetaCyc_GHK6_1644_MONOMER
   KEGG R01513

7. 2-Phospho-D-glycerate 2,3-phosphomutase, EC 5.4.2.1, 5.4.2.4
   3-phospho-D-glycerate ⇌ 2-phospho-D-glycerate  (intracellular)
   Genes: Strvi_2692 or Strvi_7384 or Strvi_7591 or Strvi_7875 or Strvi_8146 or Strvi_8844 or MetaCyc_GHK6_505_MONOMER or MetaCyc_GHK6_1922_MONOMER or MetaCyc_GHK6_2479_MONOMER or MetaCyc_GHK6_2725_MONOMER or MetaCyc_GHK6_4900_MONOMER or MetaCyc_GHK6_7187_MONOMER or MetaCyc_GHK6_7395_MONOMER or MetaCyc_GHK6_7683_MONOMER or MetaCyc_GHK6_7958_MONOMER or MetaCyc_GHK6_8666_MONOMER
   KEGG R01518

8. 2-phospho-D-glycerate hydro-lyase (phosphoenolpyruvate-forming), EC 4.2.1.11
   H2O + phosphoenolpyruvate ⇌ 2-phospho-D-glycerate  (intracellular)
   Genes: Strvi_8501 or MetaCyc_GHK6_8322_MONOMER
   KEGG R00658

9. ATP:(R)-glycerate 2-phosphotransferase, EC 2.7.1.165, 2.7.1.31
   H(+) + 2-phospho-D-glycerate + ADP ⇌ D-glycerate + ATP  (intracellular)
   Genes: MetaCyc_GHK6_2280_MONOMER
   KEGG R08572

10. (S)-malate:NAD+ oxidoreductase, EC 1.1.1.299, 1.1.1.37, 1.1.1.38
   H(+) + NADH(2-) + oxaloacetate ⇌ NAD(+) + (S)-malate  (intracellular)
   Genes: Strvi_8642
   KEGG R00342

11. (S)-Malate:CoA ligase (ADP-forming), EC 6.2.1.9
   CoA + ATP + (S)-malate ⇌ (S)-malyl-CoA + ADP + phosphate  (intracellular)
   Genes: MetaCyc_GHK6_2428_MONOMER
   KEGG R01256

12. (3S)-3-carboxy-3-hydroxypropanoyl-CoA glyoxylate-lyase (acetyl-CoA-forming), EC 4.1.3.24
   acetyl-CoA(4-) + glyoxylate ⇌ (S)-malyl-CoA  (intracellular)
   Genes: MetaCyc_GHK6_2285_MONOMER
   KEGG R00473

13. Formaldehyde:NAD+ oxidoreductase, EC 1.2.1.22, 1.2.1.24, 1.2.1.3, 1.2.1.32, 1.2.1.46, 1.5.1.12
   H2O + formaldehyde + NAD(+) ⇌ 2 H(+) + NADH(2-) + formate  (intracellular)
   Genes: Strvi_3425 or Strvi_3648
   KEGG R00604

14. Formate:NAD+ oxidoreductase, EC 1.2.1.2
   formate + NAD(+) ⇌ NADH(2-) + CO(2)  (intracellular)
   Genes: Strvi_2617 or Strvi_4042 or Strvi_4043 or Strvi_5859 or Strvi_6723 or MetaCyc_GHK6_3837_MONOMER or MetaCyc_GHK6_4117_MONOMER or MetaCyc_GHK6_6877_MONOMER
   KEGG R00519

15. phosphate:oxaloacetate carboxy-lyase (adding phosphate;phosphoenolpyruvate-forming), EC 4.1.1.31
   H(+) + oxaloacetate + phosphate ⇌ CO(2) + H2O + phosphoenolpyruvate  (intracellular)
   Genes: Strvi_1164 or Strvi_1283
   KEGG R00345

16. carbon-monoxide,water:ferredoxin oxidoreductase, EC 1.2.7.4
   CO(2) + reduced ferredoxin ⇌ oxidized ferredoxin + H2O + carbon monoxide(1+)  (intracellular)
   Genes: Strvi_2394 or Strvi_4353 or Strvi_4354 or Strvi_4763 or Strvi_4764 or Strvi_4765
   KEGG R07157

17. carbon monoxide dehydrogenase/acetyl-CoA synthase (CODH/ACS), EC 1.2.7.4, 1.2.99.2, 2.1.1.245, 2.3.1.-, 2.3.1.169
   H(+) + acetyl-CoA(4-) + 5,6,7,8-tetrahydromethanopterin(3-) ⇌ CoA + 5-methyl-5,6,7,8-tetrahydromethanopterin + carbon monoxide(1+)  (intracellular)
   Genes: Strvi_2394 or Strvi_4353 or Strvi_4354 or Strvi_4763 or Strvi_4764 or Strvi_4765
   KEGG R09096

18. pyruvate:ferredoxin 2-oxidoreductase (CoA-acetylating), EC 1.2.7.-, 1.2.7.1
   H(+) + CO(2) + reduced ferredoxin + acetyl-CoA(4-) ⇌ CoA + oxidized ferredoxin + pyruvate  (intracellular)
   Genes: Strvi_0298 or Strvi_0299 or Strvi_0300 or Strvi_0311 or Strvi_0312 or Strvi_0313 or Strvi_2384 or Strvi_4019 or Strvi_4075 or Strvi_7257 or Strvi_7260 or Strvi_7525 or Strvi_8536
   KEGG R01196

19. ATP:pyruvate,water phosphotransferase, EC 2.7.9.2
   H2O + pyruvate + ATP ⇌ 2 H(+) + AMP + phosphoenolpyruvate + phosphate  (intracellular)
   Genes: Strvi_6163 or Strvi_1721 or Strvi_7086
   KEGG R00199

20. formate:NADP+ oxidoreductase, EC 1.2.1.2, 1.2.1.43
   formate + NADP(+) ⇌ CO(2) + NADPH  (intracellular)
   Genes: Strvi_2617 or Strvi_4042 or Strvi_4043 or Strvi_5859 or Strvi_6723 or MetaCyc_GHK6_3837_MONOMER
   KEGG R00134

21. S-(hydroxymethyl)glutathione dehydrogenase, EC 1.-.-.-, 1.1.1.284
   H(+) + NADH(2-) + S-formylglutathionate(1-) ⇌ S-(hydroxymethyl)glutathione(1-) + NAD(+)  (intracellular)
   Genes: Strvi_0971 or Strvi_4559 or Strvi_7392
   KEGG R06983

22. S-(hydroxymethyl)glutathione synthase, EC 4.4.1.22
   formaldehyde + glutathione ⇌ S-(hydroxymethyl)glutathione(1-)  (intracellular)
   KEGG R06982

23. methanol:NAD+ oxidoreductase, EC 1.1.1.244
   H(+) + NADH(2-) + formaldehyde ⇌ methanol + NAD(+)  (intracellular)
   Genes: Strvi_1526 or Strvi_2526 or Strvi_3279
   KEGG R00605

24. Methanol:oxygen oxidereductase, EC 1.1.3.13
   hydrogen peroxide + formaldehyde ⇌ methanol + dioxygen  (intracellular)
   Genes: Strvi_1526 or Strvi_2526 or Strvi_3279
   KEGG R00608

25. methanol:ferricytochrome-c oxidoreductase, EC 1.1.2.7
   2 H(+) + 2 ferrocytochrome c + formaldehyde ⇌ methanol + 2 ferricytochrome c  (intracellular)
   Genes: Strvi_1526 or Strvi_2526 or Strvi_3279
   KEGG R01146

26. L-glutamate:coenzyme F420-0 ligase (GDP-forming), EC 6.3.2.31
   H(+) + F420-0(2-) + GTP + L-glutamate ⇌ H(+) + coenzyme F420-1(3-) + GDP(2-) + phosphate  (intracellular)
   Genes: Strvi_8423
   KEGG R09399

27. L-glutamate:coenzyme F420-1 ligase (GDP-forming), EC 6.3.2.34
   H(+) + coenzyme F420-1(3-) + GTP + L-glutamate ⇌ H(+) + GDP(2-) + coenzyme gamma-F420-2(4-) + phosphate  (intracellular)
   Genes: Strvi_8423
   KEGG R09400

28. O-phospho-L-serine phosphohydrolase, EC 3.1.3.2, 3.1.3.26, 3.1.3.3, 3.1.3.8
   H2O + O-phospho-L-serine ⇌ L-serine + phosphate  (intracellular)
   Genes: Strvi_6890 or Strvi_9194 or MetaCyc_GHK6_6691_MONOMER
   KEGG R00582

29. 5,10-Methylenetetrahydrofolate:glycine hydroxymethyltransferase, EC 2.1.2.1
   (6R)-5,10-methylenetetrahydrofolate + H2O + glycine ⇌ L-serine + (6S)-5,6,7,8-tetrahydrofolate  (intracellular)
   Genes: Strvi_1671 or Strvi_1818 or Strvi_6097 or Strvi_8628 or Strvi_1820 or MetaCyc_GHK6_1448_MONOMER or MetaCyc_GHK6_1595_MONOMER or MetaCyc_GHK6_4313_MONOMER or MetaCyc_GHK6_5633_MONOMER or MetaCyc_GHK6_5893_MONOMER or MetaCyc_GHK6_8332_MONOMER or MetaCyc_GHK6_8449_MONOMER or MetaCyc_GHK6_8703_MONOMER
   KEGG R00945

30. 5,10-methylenetetrahydromethanopterin:glycine hydroxymethyltransferase, EC 2.1.2.-, 2.1.2.1
   H2O + glycine + 5,10-methylenetetrahydromethanopterin(3-) ⇌ L-serine + 5,6,7,8-tetrahydromethanopterin(3-)  (intracellular)
   Genes: Strvi_1671 or Strvi_1818 or Strvi_6097 or Strvi_8628
   KEGG R09099

31. R08058, EC 4.3.-.-
   H2O + 5,10-methylenetetrahydromethanopterin(3-) ⇌ formaldehyde + 5,6,7,8-tetrahydromethanopterin(3-)  (intracellular)
   Genes: Strvi_4314 or MetaCyc_GHK6_4108_MONOMER
   KEGG R08058

32. L-Serine:glyoxylate aminotransferase, EC 2.6.1.45
   L-serine + glyoxylate ⇌ glycine + 3-hydroxypyruvate  (intracellular)
   Genes: Strvi_1671 or Strvi_1818 or Strvi_6097 or Strvi_8628
   KEGG R00588

33. acetyl-CoA:phosphate acetyltransferase, EC 2.3.1.8
   CoA + acetyl phosphate(2-) ⇌ acetyl-CoA(4-) + phosphate  (intracellular)
   Genes: Strvi_1723 or MetaCyc_GHK6_1500_MONOMER
   KEGG R00230

34. Acetate:CoA ligase (AMP-forming), EC 6.2.1.1
   diphosphate(3-) + AMP + acetyl-CoA(4-) ⇌ CoA + acetate + ATP  (intracellular)
   Genes: Strvi_2402 or Strvi_3976 or Strvi_8990 or MetaCyc_GHK6_8813_MONOMER
   KEGG R00235

35. ATP:acetate phosphotransferase, EC 2.7.2.1, 2.7.2.15
   acetyl phosphate(2-) + ADP ⇌ acetate + ATP  (intracellular)
   Genes: Strvi_1722 or MetaCyc_GHK6_1499_MONOMER
   KEGG R00315

36. (2S)-lactyl-2-diphospho-5'-guanosine:7,8-didemethyl-8-hydroxy-5-deazariboflavin lactylphosphotransferase, EC 2.7.8.28
   H(+) + GMP(3-) + F420-0(2-) ⇌ 7,8-didemethyl-8-hydroxy-5-deazariboflavin + L-lactyl-2-diphospho-5'-guanosine  (intracellular)
   Genes: Strvi_8422 or MetaCyc_GHK6_8242_MONOMER
   KEGG R09398

37. 4-hydroxyphenylpyruvate:5-amino-6-(D-ribitylamino)uracil 4-hydroxybenzyltransferase, EC 2.5.1.77
   3 H(+) + NH4(+) + 7,8-didemethyl-8-hydroxy-5-deazariboflavin + oxalate(2-) + 2 5'-deoxyadenosine + 2 L-methionine zwitterion ⇌ H(+) + 3-(4-hydroxyphenyl)pyruvate + 2 S-adenosyl-L-methionine + H2O + 5-amino-6-(D-ribitylamino)uracil  (intracellular)
   Genes: MetaCyc_GHK6_782_MONOMER
   KEGG R09396

38. GTP:2-phospho-L-lactate guanylyltransferase, EC 2.7.7.68
   H(+) + (2S)-2-phospholactate + GTP ⇌ diphosphate(3-) + L-lactyl-2-diphospho-5'-guanosine  (intracellular)
   Genes: Strvi_1908 or MetaCyc_GHK6_1690_MONOMER
   KEGG R09397

39. 5,10-Methenyltetrahydromethanopterin 10-hydrolase (decyclizing), EC 3.5.4.27
   H2O + 5,10-(methanylylidene)tetrahydromethanopterin(2-) ⇌ H(+) + N(5)-formyl-5,6,7,8-tetrahydromethanopterin(3-)  (intracellular)
   KEGG R03464

40. R08059, EC 1.5.1.-
   NADPH + 5,10-(methanylylidene)tetrahydromethanopterin(2-) ⇌ NADP(+) + 5,10-methylenetetrahydromethanopterin(3-)  (intracellular)
   KEGG R08059

Subsystem: Methane metabolism